Path2Models BMID000000142578: C5-Branched dibasic acid metabolism
Organism: Desulfovibrio vulgaris (strain RCH1)
5 reactions and 10 genes.
The model assigns no subsystems; reactions are grouped by the KEGG pathway of their KEGG reaction, so a group may be only a fragment of its pathway. Arrows are two-way because the pipeline did not curate directions.

reaction | equation | compartment | EC | gene rule | PMID
MNXR15483_i: R03898 | H2O + citraconate(2-) <-> D-erythro-3-methylmalate(2-) | intracellular | 4.2.1.35 | Deval_2754 or Deval_2755 | -
MNXR14719_i: (2R,3S)-3-methylmalate:NAD+ oxidoreductase | NADH(2-) + CO(2) + 2-oxobutanoate <-> D-erythro-3-methylmalate(2-) + NAD(+) | intracellular | 1.1.1.85, 1.1.1.n5 | Deval_2757 | -
MNXR7636_i: (R)-2-Methylmalate hydro-lyase | H2O + citraconate(2-) <-> D-citramalate(2-) | intracellular | 4.2.1.35 | Deval_2754 or Deval_2755 | -
MNXR392_i: pyruvate:pyruvate acetaldehydetransferase (decarboxylating) | H(+) + 2 pyruvate <-> CO(2) + 2-acetyllactate | intracellular | 2.2.1.6, 4.1.3.18 | Deval_0326 or Deval_0327 or Deval_0572 or Deval_1271 or Deval_1272 or Deval_3043 | -
MNXR3139_i: Itaconate:CoA ligase (ADP-forming) | CoA + itaconate(2-) + ATP <-> itaconyl-CoA(5-) + ADP + phosphate | intracellular | 6.2.1.5 | Deval_1986 | -